Aliivibrio_sp_A23_bc67_testmultiplegenomes (TheMEMOLab/SalmonMicrobialGenomeAtlas_SMGA): Exchange/demand reaction
Organism: an organism or community that the file does not name
124 reactions and 105 genes.

- ATP + Water -> ADP + proton + hydrogenphosphate in the cytosol. Demand for ATP, Cytosolic, no gene assigned.
- -> DNA replication in the cytosol. DNA replication, encoded by (Aliivibrio_sp._A23_bc67__testmultiplegenomes.RAST.CDS.3480 or Aliivibrio_sp._A23_bc67__testmultiplegenomes.RAST.CDS.855 or Aliivibrio_sp._A23_bc67__testmultiplegenomes.RAST.CDS.3317) or (Aliivibrio_sp._A23_bc67__testmultiplegenomes.RAST.CDS.2693 and Aliivibrio_sp._A23_bc67__testmultiplegenomes.RAST.CDS.1120 and Aliivibrio_sp._A23_bc67__testmultiplegenomes.RAST.CDS.237 and Aliivibrio_sp._A23_bc67__testmultiplegenomes.RAST.CDS.235 and Aliivibrio_sp._A23_bc67__testmultiplegenomes.RAST.CDS.1962 and Aliivibrio_sp._A23_bc67__testmultiplegenomes.RAST.CDS.1062 and Aliivibrio_sp._A23_bc67__testmultiplegenomes.RAST.CDS.2268 and Aliivibrio_sp._A23_bc67__testmultiplegenomes.RAST.CDS.529 and Aliivibrio_sp._A23_bc67__testmultiplegenomes.RAST.CDS.1775 and Aliivibrio_sp._A23_bc67__testmultiplegenomes.RAST.CDS.844 and Aliivibrio_sp._A23_bc67__testmultiplegenomes.RAST.CDS.238) or Aliivibrio_sp._A23_bc67__testmultiplegenomes.RAST.CDS.1175 or Aliivibrio_sp._A23_bc67__testmultiplegenomes.RAST.CDS.2534 or Aliivibrio_sp._A23_bc67__testmultiplegenomes.RAST.CDS.2633 or Aliivibrio_sp._A23_bc67__testmultiplegenomes.RAST.CDS.551.
- -> Protein biosynthesis in the cytosol. Protein biosynthesis, encoded by (Aliivibrio_sp._A23_bc67__testmultiplegenomes.RAST.CDS.2064 and (Aliivibrio_sp._A23_bc67__testmultiplegenomes.RAST.CDS.2348 or Aliivibrio_sp._A23_bc67__testmultiplegenomes.RAST.CDS.5) and Aliivibrio_sp._A23_bc67__testmultiplegenomes.RAST.CDS.905 and Aliivibrio_sp._A23_bc67__testmultiplegenomes.RAST.CDS.2479 and (Aliivibrio_sp._A23_bc67__testmultiplegenomes.RAST.CDS.2349 or Aliivibrio_sp._A23_bc67__testmultiplegenomes.RAST.CDS.530) and Aliivibrio_sp._A23_bc67__testmultiplegenomes.RAST.CDS.30 and Aliivibrio_sp._A23_bc67__testmultiplegenomes.RAST.CDS.121 and Aliivibrio_sp._A23_bc67__testmultiplegenomes.RAST.CDS.280 and Aliivibrio_sp._A23_bc67__testmultiplegenomes.RAST.CDS.492 and Aliivibrio_sp._A23_bc67__testmultiplegenomes.RAST.CDS.16 and Aliivibrio_sp._A23_bc67__testmultiplegenomes.RAST.CDS.2 and Aliivibrio_sp._A23_bc67__testmultiplegenomes.RAST.CDS.17 and Aliivibrio_sp._A23_bc67__testmultiplegenomes.RAST.CDS.1041 and Aliivibrio_sp._A23_bc67__testmultiplegenomes.RAST.CDS.1052 and Aliivibrio_sp._A23_bc67__testmultiplegenomes.RAST.CDS.2109 and Aliivibrio_sp._A23_bc67__testmultiplegenomes.RAST.CDS.2564 and Aliivibrio_sp._A23_bc67__testmultiplegenomes.RAST.CDS.11 and Aliivibrio_sp._A23_bc67__testmultiplegenomes.RAST.CDS.2567 and Aliivibrio_sp._A23_bc67__testmultiplegenomes.RAST.CDS.19 and Aliivibrio_sp._A23_bc67__testmultiplegenomes.RAST.CDS.13 and Aliivibrio_sp._A23_bc67__testmultiplegenomes.RAST.CDS.2543 and Aliivibrio_sp._A23_bc67__testmultiplegenomes.RAST.CDS.14 and Aliivibrio_sp._A23_bc67__testmultiplegenomes.RAST.CDS.22 and Aliivibrio_sp._A23_bc67__testmultiplegenomes.RAST.CDS.27 and Aliivibrio_sp._A23_bc67__testmultiplegenomes.RAST.CDS.490 and Aliivibrio_sp._A23_bc67__testmultiplegenomes.RAST.CDS.20 and Aliivibrio_sp._A23_bc67__testmultiplegenomes.RAST.CDS.580 and Aliivibrio_sp._A23_bc67__testmultiplegenomes.RAST.CDS.2791 and Aliivibrio_sp._A23_bc67__testmultiplegenomes.RAST.CDS.26 and Aliivibrio_sp._A23_bc67__testmultiplegenomes.RAST.CDS.122 and Aliivibrio_sp._A23_bc67__testmultiplegenomes.RAST.CDS.1766 and Aliivibrio_sp._A23_bc67__testmultiplegenomes.RAST.CDS.1753 and Aliivibrio_sp._A23_bc67__testmultiplegenomes.RAST.CDS.243 and Aliivibrio_sp._A23_bc67__testmultiplegenomes.RAST.CDS.1765 and Aliivibrio_sp._A23_bc67__testmultiplegenomes.RAST.CDS.2593 and Aliivibrio_sp._A23_bc67__testmultiplegenomes.RAST.CDS.31 and Aliivibrio_sp._A23_bc67__testmultiplegenomes.RAST.CDS.21 and Aliivibrio_sp._A23_bc67__testmultiplegenomes.RAST.CDS.829 and Aliivibrio_sp._A23_bc67__testmultiplegenomes.RAST.CDS.1768 and Aliivibrio_sp._A23_bc67__testmultiplegenomes.RAST.CDS.8 and Aliivibrio_sp._A23_bc67__testmultiplegenomes.RAST.CDS.2406 and Aliivibrio_sp._A23_bc67__testmultiplegenomes.RAST.CDS.2476 and Aliivibrio_sp._A23_bc67__testmultiplegenomes.RAST.CDS.15 and Aliivibrio_sp._A23_bc67__testmultiplegenomes.RAST.CDS.2493 and Aliivibrio_sp._A23_bc67__testmultiplegenomes.RAST.CDS.4 and Aliivibrio_sp._A23_bc67__testmultiplegenomes.RAST.CDS.232 and Aliivibrio_sp._A23_bc67__testmultiplegenomes.RAST.CDS.231 and Aliivibrio_sp._A23_bc67__testmultiplegenomes.RAST.CDS.18 and Aliivibrio_sp._A23_bc67__testmultiplegenomes.RAST.CDS.3 and Aliivibrio_sp._A23_bc67__testmultiplegenomes.RAST.CDS.2634 and Aliivibrio_sp._A23_bc67__testmultiplegenomes.RAST.CDS.12 and (Aliivibrio_sp._A23_bc67__testmultiplegenomes.RAST.CDS.1207 or Aliivibrio_sp._A23_bc67__testmultiplegenomes.RAST.CDS.2013) and Aliivibrio_sp._A23_bc67__testmultiplegenomes.RAST.CDS.581 and Aliivibrio_sp._A23_bc67__testmultiplegenomes.RAST.CDS.2266 and Aliivibrio_sp._A23_bc67__testmultiplegenomes.RAST.CDS.392 and Aliivibrio_sp._A23_bc67__testmultiplegenomes.RAST.CDS.7 and Aliivibrio_sp._A23_bc67__testmultiplegenomes.RAST.CDS.2184 and Aliivibrio_sp._A23_bc67__testmultiplegenomes.RAST.CDS.393 and Aliivibrio_sp._A23_bc67__testmultiplegenomes.RAST.CDS.10 and Aliivibrio_sp._A23_bc67__testmultiplegenomes.RAST.CDS.24 and Aliivibrio_sp._A23_bc67__testmultiplegenomes.RAST.CDS.1824 and Aliivibrio_sp._A23_bc67__testmultiplegenomes.RAST.CDS.517 and Aliivibrio_sp._A23_bc67__testmultiplegenomes.RAST.CDS.1754 and Aliivibrio_sp._A23_bc67__testmultiplegenomes.RAST.CDS.1071 and Aliivibrio_sp._A23_bc67__testmultiplegenomes.RAST.CDS.25 and Aliivibrio_sp._A23_bc67__testmultiplegenomes.RAST.CDS.493 and Aliivibrio_sp._A23_bc67__testmultiplegenomes.RAST.CDS.2775 and Aliivibrio_sp._A23_bc67__testmultiplegenomes.RAST.CDS.23 and Aliivibrio_sp._A23_bc67__testmultiplegenomes.RAST.CDS.553 and Aliivibrio_sp._A23_bc67__testmultiplegenomes.RAST.CDS.9 and Aliivibrio_sp._A23_bc67__testmultiplegenomes.RAST.CDS.2776) or Aliivibrio_sp._A23_bc67__testmultiplegenomes.RAST.CDS.846 or Aliivibrio_sp._A23_bc67__testmultiplegenomes.RAST.CDS.2161 or Aliivibrio_sp._A23_bc67__testmultiplegenomes.RAST.CDS.391 or Aliivibrio_sp._A23_bc67__testmultiplegenomes.RAST.CDS.394.
- -> RNA transcription in the cytosol. RNA transcription, encoded by (Aliivibrio_sp._A23_bc67__testmultiplegenomes.RAST.CDS.1 or Aliivibrio_sp._A23_bc67__testmultiplegenomes.RAST.CDS.2792) and Aliivibrio_sp._A23_bc67__testmultiplegenomes.RAST.CDS.711 and (Aliivibrio_sp._A23_bc67__testmultiplegenomes.RAST.CDS.396 or Aliivibrio_sp._A23_bc67__testmultiplegenomes.RAST.CDS.395) and (Aliivibrio_sp._A23_bc67__testmultiplegenomes.RAST.CDS.396 or Aliivibrio_sp._A23_bc67__testmultiplegenomes.RAST.CDS.395) and Aliivibrio_sp._A23_bc67__testmultiplegenomes.RAST.CDS.2547 and Aliivibrio_sp._A23_bc67__testmultiplegenomes.RAST.CDS.244 and Aliivibrio_sp._A23_bc67__testmultiplegenomes.RAST.CDS.550 and Aliivibrio_sp._A23_bc67__testmultiplegenomes.RAST.CDS.1104.
Boundary reactions, cytosol, leaves the system: 5-deoxyribose; KDO(2)-lipid IV(A) with laurate.
Boundary reactions, cytosol, both ways: 4,5-dihydroxy-2,3-pentanedione; Produced biomass.
Boundary reactions, extracellular space, both ways: 1,5-Diaminopentane; Acetate; Acetaldehyde; N-acetyl-D-glucosamine; Adenosine; Adenosylcobalamin; D-alanine; L-alanine; D-Alanyl-D-alanine; Arbutin; L-arginine; L-aspartate; Biotin; benzoate; Benzamide; calcium(2+); Cob(I)alamin; Cadmium; L-cysteinylglycine; Choline; N,N-diacetylchitobiose; Chloride; Carbon dioxide; Co2+; cytosine; Cu2+; Cytidine; 2-deoxyadenosine; Deoxycytidine; Deoxyguanosine; Deoxyinosine; Deoxyuridine; Ethanol; Fe2+; Fe3+; Formate; D-Fructose; L-Fucose 1-phosphate; Fumarate; D-Glucose 6-phosphate; galactitol; D-Glucosamine; glycolaldehyde; D-glucose; L-glutamate; glycine betaine; Glycerol; Glycerol 3-phosphate; Gly-Cys; proton; Water; Hexadecanoate (n-C16:0); Hg2+; L-histidine; Hypoxanthine; L-isoleucine; Inosine; potassium; D-lactate; L-leucine; L-lysine; L-malate; Maltose; Maltohexaose; maltotriose; D-Mannose; D-Mannose 6-phosphate; mannotriose (beta-1,4); Melibiose; D-Methionine; L-methionine; L-methionine-R-sulfoxide; L-Methionine Sulfoxide; magnesium; Mn2+; D-Mannitol; Sodium; Nicotinate; Ammonium; nickel; NMN; O2; octadecanoate (n-C18:0); Ornithine; oxalate(2-); Lead; L-phenylalanine; Protoheme; hydrogenphosphate; (R)-Pantothenate; Diphosphate; Phenylpropanoate; Phosphonate; L-proline; Putrescine; D-ribose; Riboflavin; Salicin; D-glucitol; L-serine; Siroheme; sulfate; Spermidine; Succinate; Sucrose; Thiamin; Thymidine; Trehalose; L-tryptophan; tetradecanoate (n-C14:0); L-tyrosine; uracil; Uridine; L-valine; Xanthine; Zinc.

Genes: Aliivibrio_sp._A23_bc67__testmultiplegenomes.RAST.CDS.3480, Aliivibrio_sp._A23_bc67__testmultiplegenomes.RAST.CDS.855, Aliivibrio_sp._A23_bc67__testmultiplegenomes.RAST.CDS.3317, Aliivibrio_sp._A23_bc67__testmultiplegenomes.RAST.CDS.2693, Aliivibrio_sp._A23_bc67__testmultiplegenomes.RAST.CDS.1120, Aliivibrio_sp._A23_bc67__testmultiplegenomes.RAST.CDS.237, Aliivibrio_sp._A23_bc67__testmultiplegenomes.RAST.CDS.235, Aliivibrio_sp._A23_bc67__testmultiplegenomes.RAST.CDS.1962, Aliivibrio_sp._A23_bc67__testmultiplegenomes.RAST.CDS.1062, Aliivibrio_sp._A23_bc67__testmultiplegenomes.RAST.CDS.2268, Aliivibrio_sp._A23_bc67__testmultiplegenomes.RAST.CDS.529, Aliivibrio_sp._A23_bc67__testmultiplegenomes.RAST.CDS.1775, Aliivibrio_sp._A23_bc67__testmultiplegenomes.RAST.CDS.844, Aliivibrio_sp._A23_bc67__testmultiplegenomes.RAST.CDS.238, Aliivibrio_sp._A23_bc67__testmultiplegenomes.RAST.CDS.1175, Aliivibrio_sp._A23_bc67__testmultiplegenomes.RAST.CDS.2534, Aliivibrio_sp._A23_bc67__testmultiplegenomes.RAST.CDS.2633, Aliivibrio_sp._A23_bc67__testmultiplegenomes.RAST.CDS.551, Aliivibrio_sp._A23_bc67__testmultiplegenomes.RAST.CDS.2064, Aliivibrio_sp._A23_bc67__testmultiplegenomes.RAST.CDS.2348, Aliivibrio_sp._A23_bc67__testmultiplegenomes.RAST.CDS.5, Aliivibrio_sp._A23_bc67__testmultiplegenomes.RAST.CDS.905, Aliivibrio_sp._A23_bc67__testmultiplegenomes.RAST.CDS.2479, Aliivibrio_sp._A23_bc67__testmultiplegenomes.RAST.CDS.2349, Aliivibrio_sp._A23_bc67__testmultiplegenomes.RAST.CDS.530, Aliivibrio_sp._A23_bc67__testmultiplegenomes.RAST.CDS.30, Aliivibrio_sp._A23_bc67__testmultiplegenomes.RAST.CDS.121, Aliivibrio_sp._A23_bc67__testmultiplegenomes.RAST.CDS.280, Aliivibrio_sp._A23_bc67__testmultiplegenomes.RAST.CDS.492, Aliivibrio_sp._A23_bc67__testmultiplegenomes.RAST.CDS.16, Aliivibrio_sp._A23_bc67__testmultiplegenomes.RAST.CDS.2, Aliivibrio_sp._A23_bc67__testmultiplegenomes.RAST.CDS.17, Aliivibrio_sp._A23_bc67__testmultiplegenomes.RAST.CDS.1041, Aliivibrio_sp._A23_bc67__testmultiplegenomes.RAST.CDS.1052, Aliivibrio_sp._A23_bc67__testmultiplegenomes.RAST.CDS.2109, Aliivibrio_sp._A23_bc67__testmultiplegenomes.RAST.CDS.2564, Aliivibrio_sp._A23_bc67__testmultiplegenomes.RAST.CDS.11, Aliivibrio_sp._A23_bc67__testmultiplegenomes.RAST.CDS.2567, Aliivibrio_sp._A23_bc67__testmultiplegenomes.RAST.CDS.19, Aliivibrio_sp._A23_bc67__testmultiplegenomes.RAST.CDS.13, Aliivibrio_sp._A23_bc67__testmultiplegenomes.RAST.CDS.2543, Aliivibrio_sp._A23_bc67__testmultiplegenomes.RAST.CDS.14, Aliivibrio_sp._A23_bc67__testmultiplegenomes.RAST.CDS.22, Aliivibrio_sp._A23_bc67__testmultiplegenomes.RAST.CDS.27, Aliivibrio_sp._A23_bc67__testmultiplegenomes.RAST.CDS.490, Aliivibrio_sp._A23_bc67__testmultiplegenomes.RAST.CDS.20, Aliivibrio_sp._A23_bc67__testmultiplegenomes.RAST.CDS.580, Aliivibrio_sp._A23_bc67__testmultiplegenomes.RAST.CDS.2791, Aliivibrio_sp._A23_bc67__testmultiplegenomes.RAST.CDS.26, Aliivibrio_sp._A23_bc67__testmultiplegenomes.RAST.CDS.122, Aliivibrio_sp._A23_bc67__testmultiplegenomes.RAST.CDS.1766, Aliivibrio_sp._A23_bc67__testmultiplegenomes.RAST.CDS.1753, Aliivibrio_sp._A23_bc67__testmultiplegenomes.RAST.CDS.243, Aliivibrio_sp._A23_bc67__testmultiplegenomes.RAST.CDS.1765, Aliivibrio_sp._A23_bc67__testmultiplegenomes.RAST.CDS.2593, Aliivibrio_sp._A23_bc67__testmultiplegenomes.RAST.CDS.31, Aliivibrio_sp._A23_bc67__testmultiplegenomes.RAST.CDS.21, Aliivibrio_sp._A23_bc67__testmultiplegenomes.RAST.CDS.829, Aliivibrio_sp._A23_bc67__testmultiplegenomes.RAST.CDS.1768, Aliivibrio_sp._A23_bc67__testmultiplegenomes.RAST.CDS.8, Aliivibrio_sp._A23_bc67__testmultiplegenomes.RAST.CDS.2406, Aliivibrio_sp._A23_bc67__testmultiplegenomes.RAST.CDS.2476, Aliivibrio_sp._A23_bc67__testmultiplegenomes.RAST.CDS.15, Aliivibrio_sp._A23_bc67__testmultiplegenomes.RAST.CDS.2493, Aliivibrio_sp._A23_bc67__testmultiplegenomes.RAST.CDS.4, Aliivibrio_sp._A23_bc67__testmultiplegenomes.RAST.CDS.232, Aliivibrio_sp._A23_bc67__testmultiplegenomes.RAST.CDS.231, Aliivibrio_sp._A23_bc67__testmultiplegenomes.RAST.CDS.18, Aliivibrio_sp._A23_bc67__testmultiplegenomes.RAST.CDS.3, Aliivibrio_sp._A23_bc67__testmultiplegenomes.RAST.CDS.2634, Aliivibrio_sp._A23_bc67__testmultiplegenomes.RAST.CDS.12, Aliivibrio_sp._A23_bc67__testmultiplegenomes.RAST.CDS.1207, Aliivibrio_sp._A23_bc67__testmultiplegenomes.RAST.CDS.2013, Aliivibrio_sp._A23_bc67__testmultiplegenomes.RAST.CDS.581, Aliivibrio_sp._A23_bc67__testmultiplegenomes.RAST.CDS.2266, Aliivibrio_sp._A23_bc67__testmultiplegenomes.RAST.CDS.392, Aliivibrio_sp._A23_bc67__testmultiplegenomes.RAST.CDS.7, Aliivibrio_sp._A23_bc67__testmultiplegenomes.RAST.CDS.2184, Aliivibrio_sp._A23_bc67__testmultiplegenomes.RAST.CDS.393, Aliivibrio_sp._A23_bc67__testmultiplegenomes.RAST.CDS.10, Aliivibrio_sp._A23_bc67__testmultiplegenomes.RAST.CDS.24, Aliivibrio_sp._A23_bc67__testmultiplegenomes.RAST.CDS.1824, Aliivibrio_sp._A23_bc67__testmultiplegenomes.RAST.CDS.517, Aliivibrio_sp._A23_bc67__testmultiplegenomes.RAST.CDS.1754, Aliivibrio_sp._A23_bc67__testmultiplegenomes.RAST.CDS.1071, Aliivibrio_sp._A23_bc67__testmultiplegenomes.RAST.CDS.25, Aliivibrio_sp._A23_bc67__testmultiplegenomes.RAST.CDS.493, Aliivibrio_sp._A23_bc67__testmultiplegenomes.RAST.CDS.2775, Aliivibrio_sp._A23_bc67__testmultiplegenomes.RAST.CDS.23, Aliivibrio_sp._A23_bc67__testmultiplegenomes.RAST.CDS.553, Aliivibrio_sp._A23_bc67__testmultiplegenomes.RAST.CDS.9, Aliivibrio_sp._A23_bc67__testmultiplegenomes.RAST.CDS.2776, Aliivibrio_sp._A23_bc67__testmultiplegenomes.RAST.CDS.846, Aliivibrio_sp._A23_bc67__testmultiplegenomes.RAST.CDS.2161, Aliivibrio_sp._A23_bc67__testmultiplegenomes.RAST.CDS.391, Aliivibrio_sp._A23_bc67__testmultiplegenomes.RAST.CDS.394, Aliivibrio_sp._A23_bc67__testmultiplegenomes.RAST.CDS.1, Aliivibrio_sp._A23_bc67__testmultiplegenomes.RAST.CDS.2792, Aliivibrio_sp._A23_bc67__testmultiplegenomes.RAST.CDS.711, Aliivibrio_sp._A23_bc67__testmultiplegenomes.RAST.CDS.396, Aliivibrio_sp._A23_bc67__testmultiplegenomes.RAST.CDS.395, Aliivibrio_sp._A23_bc67__testmultiplegenomes.RAST.CDS.2547, Aliivibrio_sp._A23_bc67__testmultiplegenomes.RAST.CDS.244, Aliivibrio_sp._A23_bc67__testmultiplegenomes.RAST.CDS.550, Aliivibrio_sp._A23_bc67__testmultiplegenomes.RAST.CDS.1104